cdm-EX_zn2_e1-no_metals_zincContext_Model (extrevaro/e-merlin): Transport
Organism: Pseudomonas putida KT2440
5 reactions and 13 genes.
The model file names no subsystems; reactions are grouped by the subsystem or pathway that their identifiers have in BiGG, VMH, KEGG or MetaCyc, so a group may be only a fragment of its pathway.

1. Cytochrome c peroxidase (CCPpp)
   2 Ferrocytochrome c C42H53FeN8O6S2 [cytosol] + Hydrogen peroxide [periplasm] => 2 Ferricytochrome c C42H52FeN8O6S2 [cytosol] + 2 H2O [periplasm]
   Genes: PP_2943

2. Glycine transport via ABC system (GLYabcpp)
   ATP C10H12N5O13P3 [cytosol] + Glycine [periplasm] + H2O [cytosol] => ADP C10H12N5O10P2 [cytosol] + Glycine [cytosol] + H+ [cytosol] + Phosphate [cytosol]
   Genes: PP_1297 and PP_1298 and PP_1299 and PP_1300

3. Phosphate transport via ABC system (PIabc), EC 3.6.3.27
   ATP C10H12N5O13P3 [cytosol] + H2O [cytosol] + Phosphate [extracellular space] => ADP C10H12N5O10P2 [cytosol] + H+ [cytosol] + 2 Phosphate [cytosol]
   Genes: PP_2659 or PP_5326

4. Putrescine transport via ABC system (PTRCabc), EC 3.6.3.31
   ATP C10H12N5O13P3 [cytosol] + H2O [cytosol] + Putrescine [extracellular space] => ADP C10H12N5O10P2 [cytosol] + H+ [cytosol] + Phosphate [cytosol] + Putrescine [cytosol]
   Genes: PP_0411 or PP_1484 or PP_1722 or PP_3817 or PP_5179

5. Molybdate transport via ABC system (MOBDabc), EC 3.6.3.29
   ATP C10H12N5O13P3 [cytosol] + H2O [cytosol] + Molybdate [extracellular space] => ADP C10H12N5O10P2 [cytosol] + H+ [cytosol] + Molybdate [cytosol] + Phosphate [cytosol]
   Genes: PP_3830